A KEGG organism pathway
Organism: Leptosomus discolor (cuckoo roller) (Eukaryotes > Animals > Birds > other Telluraves)
Projected from a reference pathway through KEGG orthologs, so not all of it need apply to this organism.

[Reaction sequence 1]
1. Acetyl-[acyl-carrier protein] + Malonyl-[acyl-carrier protein] => Acetoacetyl-[acp]. Acetyl-[acyl-carrier protein] + Malonyl-[acyl-carrier protein] <=> Acetoacetyl-[acp] + CO2 + Acyl-carrier protein (R04355, EC 2.3.1.179, 2.3.1.85). Catalysed by fatty acid synthase, animal type: FASN (104353072); 3-oxoacyl-[acyl-carrier-protein] synthase II: OXSM (104341355).
2. Acetoacetyl-[acp] => (3R)-3-Hydroxybutanoyl-[acyl-carrier protein]. (3R)-3-Hydroxybutanoyl-[acyl-carrier protein] + NADP+ <=> Acetoacetyl-[acp] + NADPH + H+ (R04533, EC 2.3.1.85, 1.1.1.-). Catalysed by fatty acid synthase, animal type: FASN; carbonyl reductase 4 / 3-oxoacyl-[acyl-carrier protein] reductase beta subunit: CBR4 (104340371).
3. (3R)-3-Hydroxybutanoyl-[acyl-carrier protein] => But-2-enoyl-[acyl-carrier protein]. (3R)-3-Hydroxybutanoyl-[acyl-carrier protein] <=> But-2-enoyl-[acyl-carrier protein] + H2O (R04428, EC 2.3.1.85). Catalysed by fatty acid synthase, animal type: FASN.
4. But-2-enoyl-[acyl-carrier protein] => Butyryl-[acp]. Butyryl-[acp] + NADP+ <=> But-2-enoyl-[acyl-carrier protein] + NADPH + H+ (R04430, EC 2.3.1.85, 1.3.1.-). Catalysed by fatty acid synthase, animal type: FASN; mitochondrial enoyl-[acyl-carrier protein] reductase / trans-2-enoyl-CoA reductase: MECR (104347176).
5. Butyryl-[acp] + Malonyl-[acyl-carrier protein] => 3-Oxohexanoyl-[acp]. Butyryl-[acp] + Malonyl-[acyl-carrier protein] <=> 3-Oxohexanoyl-[acp] + CO2 + Acyl-carrier protein (R04952, EC 2.3.1.179, 2.3.1.85). Catalysed by fatty acid synthase, animal type: FASN; 3-oxoacyl-[acyl-carrier-protein] synthase II: OXSM.
6. 3-Oxohexanoyl-[acp] => (3R)-3-Hydroxyhexanoyl-[acyl-carrier protein]. (3R)-3-Hydroxyhexanoyl-[acyl-carrier protein] + NADP+ <=> 3-Oxohexanoyl-[acp] + NADPH + H+ (R04953, EC 2.3.1.85, 1.1.1.-). Catalysed by fatty acid synthase, animal type: FASN; carbonyl reductase 4 / 3-oxoacyl-[acyl-carrier protein] reductase beta subunit: CBR4.
7. (3R)-3-Hydroxyhexanoyl-[acyl-carrier protein] => trans-Hex-2-enoyl-[acp]. (3R)-3-Hydroxyhexanoyl-[acyl-carrier protein] <=> trans-Hex-2-enoyl-[acp] + H2O (R04954, EC 2.3.1.85). Catalysed by fatty acid synthase, animal type: FASN.
8. trans-Hex-2-enoyl-[acp] => Hexanoyl-[acp]. Hexanoyl-[acp] + NADP+ <=> trans-Hex-2-enoyl-[acp] + NADPH + H+ (R04956, EC 2.3.1.85, 1.3.1.-). Catalysed by fatty acid synthase, animal type: FASN; mitochondrial enoyl-[acyl-carrier protein] reductase / trans-2-enoyl-CoA reductase: MECR.
9. Hexanoyl-[acp] + Malonyl-[acyl-carrier protein] => 3-Oxooctanoyl-[acp]. Hexanoyl-[acp] + Malonyl-[acyl-carrier protein] <=> 3-Oxooctanoyl-[acp] + CO2 + Acyl-carrier protein (R04957, EC 2.3.1.179, 2.3.1.85). Catalysed by fatty acid synthase, animal type: FASN; 3-oxoacyl-[acyl-carrier-protein] synthase II: OXSM.
10. 3-Oxooctanoyl-[acp] => (3R)-3-Hydroxyoctanoyl-[acyl-carrier protein]. (3R)-3-Hydroxyoctanoyl-[acyl-carrier protein] + NADP+ <=> 3-Oxooctanoyl-[acp] + NADPH + H+ (R04536, EC 2.3.1.85, 1.1.1.-). Catalysed by fatty acid synthase, animal type: FASN; carbonyl reductase 4 / 3-oxoacyl-[acyl-carrier protein] reductase beta subunit: CBR4.
11. (3R)-3-Hydroxyoctanoyl-[acyl-carrier protein] => trans-Oct-2-enoyl-[acp]. (3R)-3-Hydroxyoctanoyl-[acyl-carrier protein] <=> trans-Oct-2-enoyl-[acp] + H2O (R04537, EC 2.3.1.85). Catalysed by fatty acid synthase, animal type: FASN.
12. trans-Oct-2-enoyl-[acp] => Octanoyl-[acp]. Octanoyl-[acp] + NADP+ <=> trans-Oct-2-enoyl-[acp] + NADPH + H+ (R04959, EC 2.3.1.85, 1.3.1.-). Catalysed by fatty acid synthase, animal type: FASN; mitochondrial enoyl-[acyl-carrier protein] reductase / trans-2-enoyl-CoA reductase: MECR.
13. Octanoyl-[acp] + Malonyl-[acyl-carrier protein] => 3-Oxodecanoyl-[acp]. Octanoyl-[acp] + Malonyl-[acyl-carrier protein] <=> 3-Oxodecanoyl-[acp] + CO2 + Acyl-carrier protein (R04960, EC 2.3.1.179, 2.3.1.85). Catalysed by fatty acid synthase, animal type: FASN; 3-oxoacyl-[acyl-carrier-protein] synthase II: OXSM.
14. 3-Oxodecanoyl-[acp] => (3R)-3-Hydroxydecanoyl-[acyl-carrier protein]. (3R)-3-Hydroxydecanoyl-[acyl-carrier protein] + NADP+ <=> 3-Oxodecanoyl-[acp] + NADPH (R04534, EC 2.3.1.85, 1.1.1.-). Catalysed by fatty acid synthase, animal type: FASN; carbonyl reductase 4 / 3-oxoacyl-[acyl-carrier protein] reductase beta subunit: CBR4.
15. (3R)-3-Hydroxydecanoyl-[acyl-carrier protein] => trans-Dec-2-enoyl-[acp]. (3R)-3-Hydroxydecanoyl-[acyl-carrier protein] <=> trans-Dec-2-enoyl-[acp] + H2O (R04535, EC 2.3.1.85). Catalysed by fatty acid synthase, animal type: FASN.
16. trans-Dec-2-enoyl-[acp] => Decanoyl-[acp]. Decanoyl-[acp] + NADP+ <=> trans-Dec-2-enoyl-[acp] + NADPH + H+ (R04962, EC 2.3.1.85, 1.3.1.-). Catalysed by fatty acid synthase, animal type: FASN; mitochondrial enoyl-[acyl-carrier protein] reductase / trans-2-enoyl-CoA reductase: MECR.
17. Decanoyl-[acp] + Malonyl-[acyl-carrier protein] => 3-Oxododecanoyl-[acp]. Decanoyl-[acp] + Malonyl-[acyl-carrier protein] <=> 3-Oxododecanoyl-[acp] + CO2 + Acyl-carrier protein (R04963, EC 2.3.1.179, 2.3.1.85). Catalysed by fatty acid synthase, animal type: FASN; 3-oxoacyl-[acyl-carrier-protein] synthase II: OXSM.
18. 3-Oxododecanoyl-[acp] => (3R)-3-Hydroxydodecanoyl-[acyl-carrier protein]. (3R)-3-Hydroxydodecanoyl-[acyl-carrier protein] + NADP+ <=> 3-Oxododecanoyl-[acp] + NADPH + H+ (R04964, EC 2.3.1.85, 1.1.1.-). Catalysed by fatty acid synthase, animal type: FASN; carbonyl reductase 4 / 3-oxoacyl-[acyl-carrier protein] reductase beta subunit: CBR4.
19. (3R)-3-Hydroxydodecanoyl-[acyl-carrier protein] => trans-Dodec-2-enoyl-[acp]. (3R)-3-Hydroxydodecanoyl-[acyl-carrier protein] <=> trans-Dodec-2-enoyl-[acp] + H2O (R04965, EC 2.3.1.85). Catalysed by fatty acid synthase, animal type: FASN.
20. trans-Dodec-2-enoyl-[acp] => Dodecanoyl-[acyl-carrier protein]. Dodecanoyl-[acyl-carrier protein] + NADP+ <=> trans-Dodec-2-enoyl-[acp] + NADPH + H+ (R04725, EC 2.3.1.85, 1.3.1.-). Catalysed by fatty acid synthase, animal type: FASN; mitochondrial enoyl-[acyl-carrier protein] reductase / trans-2-enoyl-CoA reductase: MECR.
21. Dodecanoyl-[acyl-carrier protein] + Malonyl-[acyl-carrier protein] => 3-Oxotetradecanoyl-[acp]. Dodecanoyl-[acyl-carrier protein] + Malonyl-[acyl-carrier protein] <=> 3-Oxotetradecanoyl-[acp] + CO2 + Acyl-carrier protein (R04726, EC 2.3.1.179, 2.3.1.85). Catalysed by fatty acid synthase, animal type: FASN; 3-oxoacyl-[acyl-carrier-protein] synthase II: OXSM.
22. 3-Oxotetradecanoyl-[acp] => (3R)-3-Hydroxytetradecanoyl-[acyl-carrier protein]. (3R)-3-Hydroxytetradecanoyl-[acyl-carrier protein] + NADP+ <=> 3-Oxotetradecanoyl-[acp] + NADPH + H+ (R04566, EC 2.3.1.85, 1.1.1.-). Catalysed by fatty acid synthase, animal type: FASN; carbonyl reductase 4 / 3-oxoacyl-[acyl-carrier protein] reductase beta subunit: CBR4.
23. (3R)-3-Hydroxytetradecanoyl-[acyl-carrier protein] => trans-Tetradec-2-enoyl-[acp]. (3R)-3-Hydroxytetradecanoyl-[acyl-carrier protein] <=> trans-Tetradec-2-enoyl-[acp] + H2O (R04568, EC 2.3.1.85). Catalysed by fatty acid synthase, animal type: FASN.
24. trans-Tetradec-2-enoyl-[acp] => Tetradecanoyl-[acp]. Tetradecanoyl-[acp] + NADP+ <=> trans-Tetradec-2-enoyl-[acp] + NADPH + H+ (R04967, EC 2.3.1.85, 1.3.1.-). Catalysed by fatty acid synthase, animal type: FASN; mitochondrial enoyl-[acyl-carrier protein] reductase / trans-2-enoyl-CoA reductase: MECR.
25. Tetradecanoyl-[acp] + Malonyl-[acyl-carrier protein] => 3-Oxohexadecanoyl-[acp]. Tetradecanoyl-[acp] + Malonyl-[acyl-carrier protein] <=> 3-Oxohexadecanoyl-[acp] + CO2 + Acyl-carrier protein (R04968, EC 2.3.1.179, 2.3.1.85). Catalysed by fatty acid synthase, animal type: FASN; 3-oxoacyl-[acyl-carrier-protein] synthase II: OXSM.
26. 3-Oxohexadecanoyl-[acp] => (3R)-3-Hydroxypalmitoyl-[acyl-carrier protein]. (3R)-3-Hydroxypalmitoyl-[acyl-carrier protein] + NADP+ <=> 3-Oxohexadecanoyl-[acp] + NADPH + H+ (R04543, EC 2.3.1.85, 1.1.1.-). Catalysed by fatty acid synthase, animal type: FASN; carbonyl reductase 4 / 3-oxoacyl-[acyl-carrier protein] reductase beta subunit: CBR4.
27. (3R)-3-Hydroxypalmitoyl-[acyl-carrier protein] => trans-Hexadec-2-enoyl-[acp]. (3R)-3-Hydroxypalmitoyl-[acyl-carrier protein] <=> trans-Hexadec-2-enoyl-[acp] + H2O (R04544, EC 2.3.1.85). Catalysed by fatty acid synthase, animal type: FASN.
28. trans-Hexadec-2-enoyl-[acp] => Hexadecanoyl-[acp]. Hexadecanoyl-[acp] + NADP+ <=> trans-Hexadec-2-enoyl-[acp] + NADPH + H+ (R04970, EC 2.3.1.85, 1.3.1.-). Catalysed by fatty acid synthase, animal type: FASN; mitochondrial enoyl-[acyl-carrier protein] reductase / trans-2-enoyl-CoA reductase: MECR.

[Reaction sequence 2]
1. Palmitoyl-CoA => trans-Hexadec-2-enoyl-CoA. Palmitoyl-CoA + FAD <=> trans-Hexadec-2-enoyl-CoA + FADH2 (R01279, EC 1.3.3.6, 1.3.8.7, 1.3.8.8). Catalysed by acyl-CoA oxidase: ACOX3 (104346917), ACOX1 (104351499); acyl-CoA dehydrogenase: ACADM (104341053); long-chain-acyl-CoA dehydrogenase: ACADL (104350513).
2. trans-Hexadec-2-enoyl-CoA <=> (S)-3-Hydroxyhexadecanoyl-CoA. (S)-3-Hydroxyhexadecanoyl-CoA <=> trans-Hexadec-2-enoyl-CoA + H2O (R04738, EC 4.2.1.17). Catalysed by enoyl-CoA hydratase / 3-hydroxyacyl-CoA dehydrogenase / 3,2-trans-enoyl-CoA isomerase: EHHADH (104342572).
3. (S)-3-Hydroxyhexadecanoyl-CoA <=> 3-Oxopalmitoyl-CoA. (S)-3-Hydroxyhexadecanoyl-CoA + NAD+ <=> 3-Oxopalmitoyl-CoA + NADH + H+ (R04737, EC 1.1.1.35). Catalysed by 3-hydroxyacyl-CoA dehydrogenase: HADH (104345728); enoyl-CoA hydratase / 3-hydroxyacyl-CoA dehydrogenase / 3,2-trans-enoyl-CoA isomerase: EHHADH.
4. 3-Oxopalmitoyl-CoA <=> Tetradecanoyl-CoA + Acetyl-CoA. Tetradecanoyl-CoA + Acetyl-CoA <=> CoA + 3-Oxopalmitoyl-CoA (R03991, EC 2.3.1.16). Catalysed by acetyl-CoA acyltransferase 2: ACAA2 (104354115); acetyl-CoA acyltransferase 1: ACAA1 (104348670).
5. Tetradecanoyl-CoA => trans-Tetradec-2-enoyl-CoA. Tetradecanoyl-CoA + FAD <=> trans-Tetradec-2-enoyl-CoA + FADH2 (R03990, EC 1.3.3.6, 1.3.8.7, 1.3.8.8). Catalysed by acyl-CoA oxidase: ACOX3, ACOX1; acyl-CoA dehydrogenase: ACADM; long-chain-acyl-CoA dehydrogenase: ACADL.
6. trans-Tetradec-2-enoyl-CoA <=> (S)-3-Hydroxytetradecanoyl-CoA. (S)-3-Hydroxytetradecanoyl-CoA <=> trans-Tetradec-2-enoyl-CoA + H2O (R04740, EC 4.2.1.17). Catalysed by enoyl-CoA hydratase / 3-hydroxyacyl-CoA dehydrogenase / 3,2-trans-enoyl-CoA isomerase: EHHADH.
7. (S)-3-Hydroxytetradecanoyl-CoA <=> 3-Oxotetradecanoyl-CoA. (S)-3-Hydroxytetradecanoyl-CoA + NAD+ <=> 3-Oxotetradecanoyl-CoA + NADH (R04739, EC 1.1.1.35). Catalysed by 3-hydroxyacyl-CoA dehydrogenase: HADH; enoyl-CoA hydratase / 3-hydroxyacyl-CoA dehydrogenase / 3,2-trans-enoyl-CoA isomerase: EHHADH.
8. 3-Oxotetradecanoyl-CoA <=> Lauroyl-CoA + Acetyl-CoA. Lauroyl-CoA + Acetyl-CoA <=> CoA + 3-Oxotetradecanoyl-CoA (R03858, EC 2.3.1.16). Catalysed by acetyl-CoA acyltransferase 2: ACAA2; acetyl-CoA acyltransferase 1: ACAA1.
9. Lauroyl-CoA => 2-trans-Dodecenoyl-CoA. Lauroyl-CoA + FAD <=> 2-trans-Dodecenoyl-CoA + FADH2 (R03857, EC 1.3.3.6, 1.3.8.7, 1.3.8.8). Catalysed by acyl-CoA oxidase: ACOX3, ACOX1; acyl-CoA dehydrogenase: ACADM; long-chain-acyl-CoA dehydrogenase: ACADL.
10. 2-trans-Dodecenoyl-CoA <=> (S)-3-Hydroxydodecanoyl-CoA. (S)-3-Hydroxydodecanoyl-CoA <=> 2-trans-Dodecenoyl-CoA + H2O (R04170, EC 4.2.1.17). Catalysed by enoyl-CoA hydratase / 3-hydroxyacyl-CoA dehydrogenase / 3,2-trans-enoyl-CoA isomerase: EHHADH.
11. (S)-3-Hydroxydodecanoyl-CoA <=> 3-Oxododecanoyl-CoA. (S)-3-Hydroxydodecanoyl-CoA + NAD+ <=> 3-Oxododecanoyl-CoA + NADH + H+ (R04741, EC 1.1.1.35). Catalysed by 3-hydroxyacyl-CoA dehydrogenase: HADH; enoyl-CoA hydratase / 3-hydroxyacyl-CoA dehydrogenase / 3,2-trans-enoyl-CoA isomerase: EHHADH.
12. 3-Oxododecanoyl-CoA <=> Decanoyl-CoA + Acetyl-CoA. Decanoyl-CoA + Acetyl-CoA <=> CoA + 3-Oxododecanoyl-CoA (R04742, EC 2.3.1.16). Catalysed by acetyl-CoA acyltransferase 2: ACAA2; acetyl-CoA acyltransferase 1: ACAA1.
13. Decanoyl-CoA => trans-Dec-2-enoyl-CoA. Decanoyl-CoA + FAD <=> trans-Dec-2-enoyl-CoA + FADH2 (R04754, EC 1.3.3.6, 1.3.8.7, 1.3.8.8). Catalysed by acyl-CoA oxidase: ACOX3, ACOX1; acyl-CoA dehydrogenase: ACADM; long-chain-acyl-CoA dehydrogenase: ACADL.
14. trans-Dec-2-enoyl-CoA <=> (S)-Hydroxydecanoyl-CoA. (S)-Hydroxydecanoyl-CoA <=> trans-Dec-2-enoyl-CoA + H2O (R04744, EC 4.2.1.17). Catalysed by enoyl-CoA hydratase / 3-hydroxyacyl-CoA dehydrogenase / 3,2-trans-enoyl-CoA isomerase: EHHADH.
15. (S)-Hydroxydecanoyl-CoA <=> 3-Oxodecanoyl-CoA. (S)-Hydroxydecanoyl-CoA + NAD+ <=> 3-Oxodecanoyl-CoA + NADH + H+ (R04743, EC 1.1.1.35). Catalysed by 3-hydroxyacyl-CoA dehydrogenase: HADH; enoyl-CoA hydratase / 3-hydroxyacyl-CoA dehydrogenase / 3,2-trans-enoyl-CoA isomerase: EHHADH.
16. 3-Oxodecanoyl-CoA <=> Octanoyl-CoA + Acetyl-CoA. Octanoyl-CoA + Acetyl-CoA <=> CoA + 3-Oxodecanoyl-CoA (R03778, EC 2.3.1.16). Catalysed by acetyl-CoA acyltransferase 2: ACAA2; acetyl-CoA acyltransferase 1: ACAA1.
17. Octanoyl-CoA => trans-Oct-2-enoyl-CoA. Octanoyl-CoA + FAD <=> trans-Oct-2-enoyl-CoA + FADH2 (R03777, EC 1.3.3.6, 1.3.8.7, 1.3.8.8). Catalysed by acyl-CoA oxidase: ACOX3, ACOX1; acyl-CoA dehydrogenase: ACADM; long-chain-acyl-CoA dehydrogenase: ACADL.
18. trans-Oct-2-enoyl-CoA <=> (S)-3-Hydroxyoctanoyl-CoA. (S)-3-Hydroxyoctanoyl-CoA <=> trans-Oct-2-enoyl-CoA + H2O (R04746, EC 4.2.1.17). Catalysed by enoyl-CoA hydratase / 3-hydroxyacyl-CoA dehydrogenase / 3,2-trans-enoyl-CoA isomerase: EHHADH.
19. (S)-3-Hydroxyoctanoyl-CoA <=> 3-Oxooctanoyl-CoA. (S)-3-Hydroxyoctanoyl-CoA + NAD+ <=> 3-Oxooctanoyl-CoA + NADH + H+ (R04745, EC 1.1.1.35). Catalysed by 3-hydroxyacyl-CoA dehydrogenase: HADH; enoyl-CoA hydratase / 3-hydroxyacyl-CoA dehydrogenase / 3,2-trans-enoyl-CoA isomerase: EHHADH.
20. 3-Oxooctanoyl-CoA <=> Hexanoyl-CoA + Acetyl-CoA. Hexanoyl-CoA + Acetyl-CoA <=> CoA + 3-Oxooctanoyl-CoA (R04747, EC 2.3.1.16). Catalysed by acetyl-CoA acyltransferase 2: ACAA2; acetyl-CoA acyltransferase 1: ACAA1.
21. Hexanoyl-CoA => trans-Hex-2-enoyl-CoA. Hexanoyl-CoA + FAD <=> trans-Hex-2-enoyl-CoA + FADH2 (R04751, EC 1.3.3.6, 1.3.8.1, 1.3.8.5, 1.3.8.7, 1.3.8.8). Catalysed by acyl-CoA oxidase: ACOX3, ACOX1; butyryl-CoA dehydrogenase: ACADS (104352348); acyl-CoA dehydrogenase: ACADM; long-chain-acyl-CoA dehydrogenase: ACADL; short-chain 2-methylacyl-CoA dehydrogenase: ACADSB (104351842).
22. trans-Hex-2-enoyl-CoA <=> (S)-Hydroxyhexanoyl-CoA. (S)-Hydroxyhexanoyl-CoA <=> trans-Hex-2-enoyl-CoA + H2O (R04749, EC 4.2.1.17). Catalysed by enoyl-CoA hydratase / 3-hydroxyacyl-CoA dehydrogenase / 3,2-trans-enoyl-CoA isomerase: EHHADH.
23. (S)-Hydroxyhexanoyl-CoA <=> 3-Oxohexanoyl-CoA. (S)-Hydroxyhexanoyl-CoA + NAD+ <=> 3-Oxohexanoyl-CoA + NADH + H+ (R04748, EC 1.1.1.35). Catalysed by 3-hydroxyacyl-CoA dehydrogenase: HADH; enoyl-CoA hydratase / 3-hydroxyacyl-CoA dehydrogenase / 3,2-trans-enoyl-CoA isomerase: EHHADH.
24. 3-Oxohexanoyl-CoA <=> Butanoyl-CoA + Acetyl-CoA. Acetyl-CoA + Butanoyl-CoA <=> CoA + 3-Oxohexanoyl-CoA (R01177, EC 2.3.1.16, 2.3.1.9). Catalysed by acetyl-CoA C-acetyltransferase: ACAT2 (104340616), ACAT1 (104347250); acetyl-CoA acyltransferase 2: ACAA2; acetyl-CoA acyltransferase 1: ACAA1.
25. Butanoyl-CoA <=> Crotonoyl-CoA. Butanoyl-CoA + FAD <=> FADH2 + Crotonoyl-CoA (R01175, EC 1.3.3.6, 1.3.8.1, 1.3.8.7). Catalysed by acyl-CoA oxidase: ACOX3, ACOX1; butyryl-CoA dehydrogenase: ACADS; acyl-CoA dehydrogenase: ACADM; short-chain 2-methylacyl-CoA dehydrogenase: ACADSB.
26. Crotonoyl-CoA <=> (S)-3-Hydroxybutanoyl-CoA. (S)-3-Hydroxybutanoyl-CoA <=> Crotonoyl-CoA + H2O (R03026, EC 4.2.1.17). Catalysed by enoyl-CoA hydratase / 3-hydroxyacyl-CoA dehydrogenase / 3,2-trans-enoyl-CoA isomerase: EHHADH.
27. (S)-3-Hydroxybutanoyl-CoA <=> Acetoacetyl-CoA. (S)-3-Hydroxybutanoyl-CoA + NAD+ <=> Acetoacetyl-CoA + NADH + H+ (R01975, EC 1.1.1.35). Catalysed by 3-hydroxyacyl-CoA dehydrogenase: HADH; enoyl-CoA hydratase / 3-hydroxyacyl-CoA dehydrogenase / 3,2-trans-enoyl-CoA isomerase: EHHADH.
28. Acetoacetyl-CoA <=> Acetyl-CoA. 2 Acetyl-CoA <=> CoA + Acetoacetyl-CoA (R00238, EC 2.3.1.16, 2.3.1.9). Catalysed by acetyl-CoA C-acetyltransferase: ACAT2, ACAT1; acetyl-CoA acyltransferase 2: ACAA2; acetyl-CoA acyltransferase 1: ACAA1.

[Reaction sequence 3]
1. (6Z,9Z,12Z,15Z,18Z,21Z)-Tetracosahexaenoyl-CoA => (2E,6Z,9Z,12Z,15Z,18Z,21Z)-Tetracosaheptaenoyl-CoA. (6Z,9Z,12Z,15Z,18Z,21Z)-Tetracosahexaenoyl-CoA + Oxygen <=> (2E,6Z,9Z,12Z,15Z,18Z,21Z)-Tetracosaheptaenoyl-CoA + Hydrogen peroxide (R07934, EC 1.3.3.6). Catalysed by acyl-CoA oxidase: ACOX3, ACOX1.
2. (2E,6Z,9Z,12Z,15Z,18Z,21Z)-Tetracosaheptaenoyl-CoA => (3R,6Z,9Z,12Z,15Z,18Z,21Z)-3-Hydroxytetracosahexaenoyl-CoA. (3R,6Z,9Z,12Z,15Z,18Z,21Z)-3-Hydroxytetracosahexaenoyl-CoA <=> (2E,6Z,9Z,12Z,15Z,18Z,21Z)-Tetracosaheptaenoyl-CoA + H2O (R07935, EC 4.2.1.119). Catalysed by (3R)-3-hydroxyacyl-CoA dehydrogenase / 3a,7a,12a-trihydroxy-5b-cholest-24-enoyl-CoA hydratase / enoyl-CoA hydratase 2: HSD17B4 (104348760).
3. (3R,6Z,9Z,12Z,15Z,18Z,21Z)-3-Hydroxytetracosahexaenoyl-CoA => (6Z,9Z,12Z,15Z,18Z,21Z)-3-Oxotetracosahexaenoyl-CoA. (3R,6Z,9Z,12Z,15Z,18Z,21Z)-3-Hydroxytetracosahexaenoyl-CoA + NAD+ <=> (6Z,9Z,12Z,15Z,18Z,21Z)-3-Oxotetracosahexaenoyl-CoA + NADH + H+ (R07936, EC 1.1.1.-). Catalysed by (3R)-3-hydroxyacyl-CoA dehydrogenase / 3a,7a,12a-trihydroxy-5b-cholest-24-enoyl-CoA hydratase / enoyl-CoA hydratase 2: HSD17B4.
4. (6Z,9Z,12Z,15Z,18Z,21Z)-3-Oxotetracosahexaenoyl-CoA => (4Z,7Z,10Z,13Z,16Z,19Z)-Docosahexaenoyl-CoA. (4Z,7Z,10Z,13Z,16Z,19Z)-Docosahexaenoyl-CoA + Acetyl-CoA <=> CoA + (6Z,9Z,12Z,15Z,18Z,21Z)-3-Oxotetracosahexaenoyl-CoA (R07937, EC 2.3.1.16). Catalysed by acetyl-CoA acyltransferase 1: ACAA1.
5. New starting compound: (6Z,9Z,12Z,15Z,18Z)-Tetracosapentaenoyl-CoA => (2E,6Z,9Z,12Z,15Z,18Z)-Tetracosahexaenoyl-CoA. (6Z,9Z,12Z,15Z,18Z)-Tetracosapentaenoyl-CoA + Oxygen <=> (2E,6Z,9Z,12Z,15Z,18Z)-Tetracosahexaenoyl-CoA + Hydrogen peroxide (R07950, EC 1.3.3.6). Catalysed by acyl-CoA oxidase: ACOX3, ACOX1.
6. (2E,6Z,9Z,12Z,15Z,18Z)-Tetracosahexaenoyl-CoA => (3R,6Z,9Z,12Z,15Z,18Z)-3-Hydroxytetracosapentaenoyl-CoA. (3R,6Z,9Z,12Z,15Z,18Z)-3-Hydroxytetracosapentaenoyl-CoA <=> (2E,6Z,9Z,12Z,15Z,18Z)-Tetracosahexaenoyl-CoA + H2O (R07951, EC 4.2.1.119). Catalysed by (3R)-3-hydroxyacyl-CoA dehydrogenase / 3a,7a,12a-trihydroxy-5b-cholest-24-enoyl-CoA hydratase / enoyl-CoA hydratase 2: HSD17B4.
7. (3R,6Z,9Z,12Z,15Z,18Z)-3-Hydroxytetracosapentaenoyl-CoA => (6Z,9Z,12Z,15Z,18Z)-3-Oxotetracosapentaenoyl-CoA. (3R,6Z,9Z,12Z,15Z,18Z)-3-Hydroxytetracosapentaenoyl-CoA + NAD+ <=> (6Z,9Z,12Z,15Z,18Z)-3-Oxotetracosapentaenoyl-CoA + NADH + H+ (R07952, EC 1.1.1.-). Catalysed by (3R)-3-hydroxyacyl-CoA dehydrogenase / 3a,7a,12a-trihydroxy-5b-cholest-24-enoyl-CoA hydratase / enoyl-CoA hydratase 2: HSD17B4.
8. (6Z,9Z,12Z,15Z,18Z)-3-Oxotetracosapentaenoyl-CoA => (4Z,7Z,10Z,13Z,16Z)-Docosapentaenoyl-CoA. (4Z,7Z,10Z,13Z,16Z)-Docosapentaenoyl-CoA + Acetyl-CoA <=> CoA + (6Z,9Z,12Z,15Z,18Z)-3-Oxotetracosapentaenoyl-CoA (R07953, EC 2.3.1.16). Catalysed by acetyl-CoA acyltransferase 1: ACAA1.

[Reaction sequence 4]
1. Acetyl-CoA => Malonyl-CoA. ATP + Acetyl-CoA + HCO3- <=> ADP + Orthophosphate + Malonyl-CoA (R00742, EC 6.4.1.2). Catalysed by acetyl-CoA carboxylase / biotin carboxylase 1: ACACA (104345494).
2. Malonyl-CoA => Malonyl-[acyl-carrier protein]. Malonyl-CoA + Acyl-carrier protein <=> CoA + Malonyl-[acyl-carrier protein] (R01626, EC 2.3.1.39, 2.3.1.85). Catalysed by [acyl-carrier-protein] S-malonyltransferase: MCAT (104343655); fatty acid synthase, animal type: FASN.
3. From the substrate of step 1: Acetyl-CoA => Acetyl-[acyl-carrier protein]. Acetyl-CoA + Acyl-carrier protein <=> CoA + Acetyl-[acyl-carrier protein] (R01624, EC 2.3.1.85). Catalysed by fatty acid synthase, animal type: FASN.
4. Acetyl-[acyl-carrier protein] + Malonyl-[acyl-carrier protein] => Acetoacetyl-[acp]. Reaction R04355 (FASN, OXSM), as in step 1 of reaction sequence 1.

[Reaction sequence 5 (genes listed for only part of it)]
1. Acyl-CoA + Acetyl-CoA => 3-Oxoacyl-CoA. Acyl-CoA + Acetyl-CoA <=> CoA + 3-Oxoacyl-CoA (R00391, EC 2.3.1.16). Catalysed by acetyl-CoA acyltransferase 2: ACAA2.
2. 3-Oxoacyl-CoA => (3S)-3-Hydroxyacyl-CoA. (3S)-3-Hydroxyacyl-CoA + NAD+ <=> 3-Oxoacyl-CoA + NADH + H+ (R01778, EC 1.1.1.35). Catalysed by 3-hydroxyacyl-CoA dehydrogenase: HADH.
3. (3S)-3-Hydroxyacyl-CoA => trans-2,3-Dehydroacyl-CoA. Reaction R02685. No gene is listed for this step.
4. trans-2,3-Dehydroacyl-CoA => Acyl-CoA. Acyl-CoA + NADP+ <=> trans-2,3-Dehydroacyl-CoA + NADPH + H+ (R07162, EC 1.3.1.38). Catalysed by mitochondrial enoyl-[acyl-carrier protein] reductase / trans-2-enoyl-CoA reductase: MECR.
5. From the substrate of step 1: Butanoyl-CoA + Acetyl-CoA <=> 3-Oxohexanoyl-CoA. Reaction R01177 (ACAT2, ACAT1, ACAA2, ACAA1), as in step 24 of reaction sequence 2.
6. 3-Oxohexanoyl-CoA <=> (S)-Hydroxyhexanoyl-CoA. Reaction R04748 (HADH, EHHADH), as in step 23 of reaction sequence 2.
7. (S)-Hydroxyhexanoyl-CoA <=> trans-Hex-2-enoyl-CoA. Reaction R04749 (EHHADH), as in step 22 of reaction sequence 2.
8. trans-Hex-2-enoyl-CoA => Hexanoyl-CoA. trans-Hex-2-enoyl-CoA + NADPH + H+ <=> Hexanoyl-CoA + NADP+ (R06985, EC 1.3.1.38). Catalysed by mitochondrial enoyl-[acyl-carrier protein] reductase / trans-2-enoyl-CoA reductase: MECR.
9. Hexanoyl-CoA + Acetyl-CoA <=> 3-Oxooctanoyl-CoA. Reaction R04747 (ACAA2, ACAA1), as in step 20 of reaction sequence 2.
10. 3-Oxooctanoyl-CoA <=> (S)-3-Hydroxyoctanoyl-CoA. Reaction R04745 (HADH, EHHADH), as in step 19 of reaction sequence 2.
11. (S)-3-Hydroxyoctanoyl-CoA <=> trans-Oct-2-enoyl-CoA. Reaction R04746 (EHHADH), as in step 18 of reaction sequence 2.
12. trans-Oct-2-enoyl-CoA => Octanoyl-CoA. Octanoyl-CoA + NADP+ <=> trans-Oct-2-enoyl-CoA + NADPH + H+ (R03776, EC 1.3.1.38). Catalysed by mitochondrial enoyl-[acyl-carrier protein] reductase / trans-2-enoyl-CoA reductase: MECR.
13. Octanoyl-CoA + Acetyl-CoA <=> 3-Oxodecanoyl-CoA. Reaction R03778 (ACAA2, ACAA1), as in step 16 of reaction sequence 2.
14. 3-Oxodecanoyl-CoA <=> (S)-Hydroxydecanoyl-CoA. Reaction R04743 (HADH, EHHADH), as in step 15 of reaction sequence 2.
15. (S)-Hydroxydecanoyl-CoA <=> trans-Dec-2-enoyl-CoA. Reaction R04744 (EHHADH), as in step 14 of reaction sequence 2.
16. trans-Dec-2-enoyl-CoA => Decanoyl-CoA. Decanoyl-CoA + NADP+ <=> trans-Dec-2-enoyl-CoA + NADPH + H+ (R04753, EC 1.3.1.38). Catalysed by mitochondrial enoyl-[acyl-carrier protein] reductase / trans-2-enoyl-CoA reductase: MECR.
17. Decanoyl-CoA + Acetyl-CoA <=> 3-Oxododecanoyl-CoA. Reaction R04742 (ACAA2, ACAA1), as in step 12 of reaction sequence 2.
18. 3-Oxododecanoyl-CoA <=> (S)-3-Hydroxydodecanoyl-CoA. Reaction R04741 (HADH, EHHADH), as in step 11 of reaction sequence 2.
19. (S)-3-Hydroxydodecanoyl-CoA <=> 2-trans-Dodecenoyl-CoA. Reaction R04170 (EHHADH), as in step 10 of reaction sequence 2.
20. 2-trans-Dodecenoyl-CoA => Lauroyl-CoA. Lauroyl-CoA + NADP+ <=> 2-trans-Dodecenoyl-CoA + NADPH + H+ (R03856, EC 1.3.1.38). Catalysed by mitochondrial enoyl-[acyl-carrier protein] reductase / trans-2-enoyl-CoA reductase: MECR.
21. Lauroyl-CoA + Acetyl-CoA <=> 3-Oxotetradecanoyl-CoA. Reaction R03858 (ACAA2, ACAA1), as in step 8 of reaction sequence 2.
22. 3-Oxotetradecanoyl-CoA <=> (S)-3-Hydroxytetradecanoyl-CoA. Reaction R04739 (HADH, EHHADH), as in step 7 of reaction sequence 2.
23. (S)-3-Hydroxytetradecanoyl-CoA <=> trans-Tetradec-2-enoyl-CoA. Reaction R04740 (EHHADH), as in step 6 of reaction sequence 2.
24. trans-Tetradec-2-enoyl-CoA => Tetradecanoyl-CoA. Tetradecanoyl-CoA + NADP+ <=> trans-Tetradec-2-enoyl-CoA + NADPH + H+ (R03989, EC 1.3.1.38). Catalysed by mitochondrial enoyl-[acyl-carrier protein] reductase / trans-2-enoyl-CoA reductase: MECR.
25. Tetradecanoyl-CoA + Acetyl-CoA <=> 3-Oxopalmitoyl-CoA. Reaction R03991 (ACAA2, ACAA1), as in step 4 of reaction sequence 2.
26. 3-Oxopalmitoyl-CoA <=> (S)-3-Hydroxyhexadecanoyl-CoA. Reaction R04737 (HADH, EHHADH), as in step 3 of reaction sequence 2.
27. (S)-3-Hydroxyhexadecanoyl-CoA <=> trans-Hexadec-2-enoyl-CoA. Reaction R04738 (EHHADH), as in step 2 of reaction sequence 2.
28. trans-Hexadec-2-enoyl-CoA => Palmitoyl-CoA. Palmitoyl-CoA + NADP+ <=> trans-Hexadec-2-enoyl-CoA + NADPH + H+ (R01278, EC 1.3.1.38). Catalysed by mitochondrial enoyl-[acyl-carrier protein] reductase / trans-2-enoyl-CoA reductase: MECR.

[Further reactions]
* Hexadecanoic acid => Palmitoyl-CoA. ATP + Hexadecanoic acid + CoA <=> AMP + Palmitoyl-CoA + Diphosphate (R01280, EC 6.2.1.3). Catalysed by long-chain-fatty-acid---CoA ligase: ACSL3 (104339767), ACSL4 (104340427), ACSL5 (104342388), ACSL1 (104348389), ACSL6 (104348581); long-chain-fatty-acid---CoA ligase: ACSBG2 (104341451), ACSBG1 (104354652).
* Hexadecanoyl-[acp] => Hexadecanoic acid. Hexadecanoyl-[acp] + H2O <=> Acyl-carrier protein + Hexadecanoic acid (R01706, EC 2.3.1.85). Catalysed by fatty acid synthase, animal type: FASN.
* Hexadecanoyl-[acp] => 3-Oxostearoyl-[acp]. Hexadecanoyl-[acp] + Malonyl-[acyl-carrier protein] <=> 3-Oxostearoyl-[acp] + Acyl-carrier protein + CO2 (R07762, EC 2.3.1.179, 2.3.1.199). Catalysed by 3-oxoacyl-[acyl-carrier-protein] synthase II: OXSM; elongation of very long chain fatty acids protein 6: ELOVL6 (104345082), ELOVL3 (104351755).
* Palmitoyl-CoA => Hexadecanoic acid. Palmitoyl-CoA + H2O <=> CoA + Hexadecanoic acid (R01274, EC 3.1.2.22). Catalysed by palmitoyl-protein thioesterase: PPT1 (104340667).
* Palmitoyl-CoA => 3-Oxostearoyl-CoA. Malonyl-CoA + Palmitoyl-CoA <=> 3-Oxostearoyl-CoA + CoA + CO2 (R07758, EC 2.3.1.199). Catalysed by elongation of very long chain fatty acids protein 6: ELOVL6, ELOVL3.
* 3-Oxostearoyl-CoA => 3-Hydroxyoctadecanoyl-CoA. 3-Oxostearoyl-CoA + NADPH + H+ <=> 3-Hydroxyoctadecanoyl-CoA + NADP+ (R07759, EC 1.1.1.330). Catalysed by 17beta-estradiol 17-dehydrogenase / very-long-chain 3-oxoacyl-CoA reductase: HSD17B12 (104355071).
* 3-Hydroxyoctadecanoyl-CoA => (2E)-Octadecenoyl-CoA. 3-Hydroxyoctadecanoyl-CoA <=> (2E)-Octadecenoyl-CoA + H2O (R07760, EC 4.2.1.134). Catalysed by very-long-chain (3R)-3-hydroxyacyl-CoA dehydratase: HACD3 (104341215), HACD2 (104342129), HACD1 (104346814), HACD4 (104353718).
* (2E)-Octadecenoyl-CoA => Stearoyl-CoA. (2E)-Octadecenoyl-CoA + NADPH + H+ <=> Stearoyl-CoA + NADP+ (R07761, EC 1.3.1.93). Catalysed by very-long-chain enoyl-CoA reductase: TECR (104344721).
* Links Stearoyl-CoA and Oleoyl-CoA. Stearoyl-CoA + 2 Ferrocytochrome b5 + Oxygen + 2 H+ <=> Oleoyl-CoA + 2 Ferricytochrome b5 + 2 H2O (R02222, EC 1.14.19.1). Catalysed by stearoyl-CoA desaturase (Delta-9 desaturase): SCD5 (104344119), SCD (104347891).
* Linoleoyl-CoA => gamma-Linolenoyl-CoA. Linoleoyl-CoA + 2 Ferrocytochrome b5 + Oxygen + 2 H+ <=> gamma-Linolenoyl-CoA + 2 Ferricytochrome b5 + 2 H2O (R03814, EC 1.14.19.3). Catalysed by acyl-CoA 6-desaturase (Delta-6 desaturase): 104349227.
* (9Z,12Z,15Z)-Octadecatrienoyl-CoA => (6Z,9Z,12Z,15Z)-Octadecatetraenoyl-CoA. (9Z,12Z,15Z)-Octadecatrienoyl-CoA + 2 Ferrocytochrome b5 + Oxygen + 2 H+ <=> (6Z,9Z,12Z,15Z)-Octadecatetraenoyl-CoA + 2 Ferricytochrome b5 + 2 H2O (R07933, EC 1.14.19.3). Catalysed by acyl-CoA 6-desaturase (Delta-6 desaturase): 104349227.
* Oleoyl-CoA => (6Z,9Z)-Octadecadienoyl-CoA. Oleoyl-CoA + 2 Ferrocytochrome b5 + Oxygen + 2 H+ <=> (6Z,9Z)-Octadecadienoyl-CoA + 2 Ferricytochrome b5 + 2 H2O (R12167, EC 1.14.19.3). Catalysed by acyl-CoA 6-desaturase (Delta-6 desaturase): 104349227.
* L-Palmitoylcarnitine => Palmitoyl-CoA. Palmitoyl-CoA + L-Carnitine <=> CoA + L-Palmitoylcarnitine (R01923, EC 2.3.1.21). Catalysed by carnitine O-palmitoyltransferase 1, liver isoform: CPT1A (104340067); carnitine O-palmitoyltransferase 2: CPT2 (104345928).
* (9Z,12Z,15Z,18Z,21Z)-Tetracosapentaenoyl-CoA => (6Z,9Z,12Z,15Z,18Z,21Z)-Tetracosahexaenoyl-CoA. (9Z,12Z,15Z,18Z,21Z)-Tetracosapentaenoyl-CoA + 2 Ferrocytochrome b5 + Oxygen + 2 H+ <=> (6Z,9Z,12Z,15Z,18Z,21Z)-Tetracosahexaenoyl-CoA + 2 Ferricytochrome b5 + 2 H2O (R11110, EC 1.14.19.3). Catalysed by acyl-CoA 6-desaturase (Delta-6 desaturase): 104349227.
* (9Z,12Z,15Z,18Z)-Tetracosatetraenoyl-CoA => (6Z,9Z,12Z,15Z,18Z)-Tetracosapentaenoyl-CoA. (9Z,12Z,15Z,18Z)-Tetracosatetraenoyl-CoA + 2 Ferrocytochrome b5 + Oxygen + 2 H+ <=> (6Z,9Z,12Z,15Z,18Z)-Tetracosapentaenoyl-CoA + 2 Ferricytochrome b5 + 2 H2O (R11111, EC 1.14.19.3). Catalysed by acyl-CoA 6-desaturase (Delta-6 desaturase): 104349227.
* Icosenoyl-CoA => (8Z,11Z)-Icosadienoyl-CoA. Icosenoyl-CoA + 2 Ferrocytochrome b5 + Oxygen + 2 H+ <=> (8Z,11Z)-Icosadienoyl-CoA + 2 Ferricytochrome b5 + 2 H2O (R12168, EC 1.14.19.3). Catalysed by acyl-CoA 6-desaturase (Delta-6 desaturase): 104349227.
* (8Z,11Z)-Icosadienoyl-CoA => (5Z,8Z,11Z)-Icosatrienoyl-CoA. (8Z,11Z)-Icosadienoyl-CoA + 2 Ferrocytochrome b5 + Oxygen + 2 H+ <=> (5Z,8Z,11Z)-Icosatrienoyl-CoA + 2 Ferricytochrome b5 + 2 H2O (R12169, EC 1.14.19.44). Catalysed by acyl-CoA (8-3)-desaturase (Delta-5 desaturase): 104349394, 104351594, 104351595.
* (11Z,14Z,17Z)-Icosatrienoyl-CoA => (8Z,11Z,14Z,17Z)-Icosatetraenoyl-CoA. (11Z,14Z,17Z)-Icosatrienoyl-CoA + 2 Ferrocytochrome b5 + Oxygen + 2 H+ <=> (8Z,11Z,14Z,17Z)-Icosatetraenoyl-CoA + 2 Ferricytochrome b5 + 2 H2O (R12170, EC 1.14.19.3). Catalysed by acyl-CoA 6-desaturase (Delta-6 desaturase): 104349227.
* (8Z,11Z,14Z,17Z)-Icosatetraenoyl-CoA => (5Z,8Z,11Z,14Z,17Z)-Icosapentaenoyl-CoA. (8Z,11Z,14Z,17Z)-Icosatetraenoyl-CoA + 2 Ferrocytochrome b5 + Oxygen + 2 H+ <=> (5Z,8Z,11Z,14Z,17Z)-Icosapentaenoyl-CoA + 2 Ferricytochrome b5 + 2 H2O (R11060, EC 1.14.19.44). Catalysed by acyl-CoA (8-3)-desaturase (Delta-5 desaturase): 104349394, 104351594, 104351595.
* (11Z,14Z)-Icosadienoyl-CoA => 8,11,14-Eicosatrienoyl-CoA. (11Z,14Z)-Icosadienoyl-CoA + 2 Ferrocytochrome b5 + Oxygen + 2 H+ <=> 8,11,14-Eicosatrienoyl-CoA + 2 Ferricytochrome b5 + 2 H2O (R12171, EC 1.14.19.3). Catalysed by acyl-CoA 6-desaturase (Delta-6 desaturase): 104349227.
* 8,11,14-Eicosatrienoyl-CoA => Arachidonyl-CoA. 8,11,14-Eicosatrienoyl-CoA + 2 Ferrocytochrome b5 + Oxygen + 2 H+ <=> Arachidonyl-CoA + 2 Ferricytochrome b5 + 2 H2O (R11059, EC 1.14.19.44). Catalysed by acyl-CoA (8-3)-desaturase (Delta-5 desaturase): 104349394, 104351594, 104351595.

[Other genes on the map]
* ELOVL2 (104354901): elongation of very long chain fatty acids protein 2 [K10205; EC 2.3.1.199]
* ELOVL5 (104345075): elongation of very long chain fatty acids protein 5 [K10244; EC 2.3.1.199]
* ELOVL1 (104347510): elongation of very long chain fatty acids protein 1 isoform X1 [K10247; EC 2.3.1.199]
* ELOVL4 (104349694): elongation of very long chain fatty acids protein 4-like [K10249; EC 2.3.1.199]
* 104350388: elongation of very long chain fatty acids protein 4-like [K10249; EC 2.3.1.199]
* 104341041: elongation of very long chain fatty acids protein 7-like [K10250; EC 2.3.1.199]

Name of this pathway: Fatty acid metabolism - Leptosomus discolor (cuckoo roller)
KEGG pathway ldi01212
Class: Pathway map

[Modules complete in this genome]
* beta-Oxidation, acyl-CoA synthesis (M00086)
* Fatty acid elongation in endoplasmic reticulum (M00415)
* Fatty acid biosynthesis, initiation (M00082)
* Fatty acid biosynthesis, elongation (M00083)
* beta-Oxidation (M00087)
* beta-Oxidation, peroxisome, VLCFA (M00861)
